One subsystem of EMBL GEMs Corynebacterium argentoratense DSM 44202, a genome-scale metabolic model of Corynebacterium argentoratense DSM 44202: 19 reactions and 24 genes.
The model file names no subsystems; reactions are grouped by the subsystem or pathway that their identifiers have in BiGG, VMH, KEGG or MetaCyc, so a group may be only a fragment of its pathway.

- D-Glycerate 2-phosphate <=> H2O + Phosphoenolpyruvate in the cytosol. Enolase (EC 4.2.1.11), encoded by eno [WP_020975974_1].
- ADP + H+ + Phosphoenolpyruvate => ATP + Pyruvate in the cytosol. Pyruvate kinase (EC 2.7.1.40), encoded by pyk [WP_020976525_1].
- L-Lactate + Nicotinamide adenine dinucleotide <=> H+ + Nicotinamide adenine dinucleotide - reduced + Pyruvate in the cytosol. L-lactate dehydrogenase (EC 1.1.1.27), encoded by CARG_RS09090 [WP_021012357_1].
- Coenzyme A + Nicotinamide adenine dinucleotide + Pyruvate => Acetyl-CoA + CO2 + Nicotinamide adenine dinucleotide - reduced in the cytosol. Pyruvate dehydrogenase (EC 2.3.1.12), encoded by sucB [WP_020976657_1] and aceE [WP_020976688_1] and WP_041747221.1.
- D-Fructose 1,6-bisphosphate <=> Dihydroxyacetone phosphate + Glyceraldehyde 3-phosphate in the cytosol. Fructose-bisphosphate aldolase (EC 4.1.2.13), encoded by fbaA [WP_021012278_1].
- Dihydroxyacetone phosphate <=> Glyceraldehyde 3-phosphate in the cytosol. Triose-phosphate isomerase (EC 5.3.1.1), encoded by tpiA [WP_020976314_1].
- Glyceraldehyde 3-phosphate + Nicotinamide adenine dinucleotide + Phosphate <=> 3-Phospho-D-glyceroyl phosphate + H+ + Nicotinamide adenine dinucleotide - reduced in the cytosol. Glyceraldehyde-3-phosphate dehydrogenase (EC 1.2.1.59), encoded by CARG_RS02985 [WP_020975913_1] or gap [WP_041747472_1].
- 3-Phospho-D-glycerate + ATP <=> 3-Phospho-D-glyceroyl phosphate + ADP in the cytosol. Phosphoglycerate kinase (EC 2.7.2.3), encoded by pgk [WP_020976315_1].
- D-Fructose 1,6-bisphosphate + H2O => D-Fructose 6-phosphate + Phosphate in the cytosol. Fructose-bisphosphatase (EC 3.1.3.11), encoded by glpX [WP_041747362_1].
- D-Glucose 6-phosphate <=> D-Fructose 6-phosphate in the cytosol. Glucose-6-phosphate isomerase (EC 5.3.1.9), encoded by pgi [WP_041747327_1].
- ATP + D-Glucose => ADP + D-Glucose 6-phosphate + H+ in the cytosol. Hexokinase (D-glucose:ATP) (EC 2.7.1.2), encoded by CARG_RS06595 [WP_020976635_1].
- GTP + Oxaloacetate => CO2 + GDP + Phosphoenolpyruvate in the cytosol. PEPCK re (EC 4.1.1.32), encoded by CARG_RS08925 [WP_021012322_1].
- D-Glycerate 2-phosphate <=> 3-Phospho-D-glycerate in the cytosol. Phosphoglycerate mutase (EC 5.4.2.12), encoded by CARG_RS00860 [WP_020975495_1] or CARG_RS00945 [WP_020975512_1] or CARG_RS06340 [WP_020976582_1] or CARG_RS06780 [WP_020976673_1] or CARG_RS07255 [WP_021011998_1].
- Glycogen => Branching glycogen in the cytosol. 1,4-alpha-glucan branching enzyme (glycogen -> bglycogen) (EC 2.4.1.18), encoded by WP_081761637.1.
- Branching glycogen + Phosphate => D-Glucose 1-phosphate in the cytosol. Glycogen phosphorylase (EC 2.4.1.1), encoded by CARG_RS06060 [WP_020976524_1].
- ATP + D-Glucose 1-phosphate + H+ => ADPglucose + Diphosphate in the cytosol. Glucose-1-phosphate adenylyltransferase (EC 2.7.7.27), encoded by WP_020976046.1.
- ADPglucose => ADP + Glycogen + H+ in the cytosol. Glycogen synthase (ADPGlc) (EC 2.4.1.21), no gene assigned.
- Glycogen + Phosphate => D-Glucose 1-phosphate in the cytosol. Glycogen phosphorylase, encoded by CARG_RS06060 [WP_020976524_1] or WP_081761637.1.
- Branching glycogen => Glycogen in the cytosol. Glycogen debranching enzyme (bglycogen -> glycogen) (EC 2.4.1.18), encoded by glgX [WP_020976541_1].

Subsystem: Glycolysis / Gluconeogenesis